Cardiolipin Biosynthesis CL(i-12:0/13:0/16:0/19:0) (SMP0669478)

Organism: Rattus norvegicus
Category: Metabolite Pathway / Metabolic
Propagated by homology from SMP0227928

Summary
Cardiolipin (CL) is an important component of the inner mitochondrial membrane where it constitutes about 20% of the total lipid composition. It is essential for the optimal function of numerous enzymes that are involved in mitochondrial energy metabolism (Wikipedia). Cardiolipin biosynthesis occurs mainly in the mitochondria, but there also exists an alternative synthesis route for CDP-diacylglycerol that takes place in the endoplasmic reticulum. This second route may supplement this pathway. All membrane-localized enzymes are coloured dark green in the image. First, dihydroxyacetone phosphate (or glycerone phosphate) from glycolysis is used by the cytosolic enzyme glycerol-3-phosphate dehydrogenase [NAD(+)] to synthesize sn-glycerol 3-phosphate. Second, the mitochondrial outer membrane enzyme glycerol-3-phosphate acyltransferase esterifies an acyl-group to the sn-1 position of sn-glycerol 3-phosphate to form 1-acyl-sn-glycerol 3-phosphate (lysophosphatidic acid or LPA). Third, the enzyme 1-acyl-sn-glycerol-3-phosphate acyltransferase converts LPA into phosphatidic acid (PA or 1,2-diacyl-sn-glycerol 3-phosphate) by esterifying an acyl-group to the sn-2 position of the glycerol backbone. PA is then transferred to the inner mitochondrial membrane to continue cardiolipin synthesis. Fourth, magnesium-dependent phosphatidate cytidylyltransferase catalyzes the conversion of PA into CDP-diacylglycerol. Fifth, CDP-diacylglycerol--glycerol-3-phosphate 3-phosphatidyltransferase synthesizes phosphatidylglycerophosphate (PGP). Sixth, phosphatidylglycerophosphatase and protein-tyrosine phosphatase dephosphorylates PGP to form phosphatidylglycerol (PG). Last, cardiolipin synthase catalyzes the synthesis of cardiolipin by transferring a phosphatidyl group from a second CDP-diacylglycerol to PG. It requires a divalent metal cation cofactor.

References
PMID 15057822, PMID 22673903, PMID 15489334, PMID 15632090